One subsystem of YL44 (AGStecher/OMM12-Resource), a genome-scale metabolic model of Akkermansia muciniphila: 41 reactions and 3 genes.

1. Glycerol:NAD+ oxidoreductase, EC 1.1.1.21, 1.1.1.139
   NAD + Glycerol ⇌ H+ + NADH + D-Glyceraldehyde  (cytosol)
   Genes: QQR33894_1 or QQR34328_1
   KEGG R01036; MetaNetX MNXR95709

2. Butanoate:CoA ligase (AMP-forming), EC 6.2.1.3
   ATP + CoA + Butyrate → PPi + H+ + AMP + Butyryl-CoA  (cytosol)
   KEGG R01176; MetaNetX MNXR106852

3. hexadecanoyl-CoA:NADP+ trans-2-oxidoreductase, EC 1.3.1.38
   H+ + NADPH + (2E)-Hexadecenoyl-CoA → NADP + Palmitoyl-CoA  (cytosol)
   Genes: QQR33144_1
   KEGG R01278; MetaNetX MNXR95375

4. Palmitate:CoA ligase (AMP-forming), EC 6.2.1.3
   ATP + CoA + Palmitate → PPi + H+ + AMP + Palmitoyl-CoA  (cytosol)
   KEGG R01280; MetaNetX MNXR99153

5. trans-Oct-2-enoyl-CoA reductase, EC 1.3.1.38
   H+ + NADPH + (2E)-Octenoyl-CoA → NADP + Octanoyl-CoA  (cytosol)
   Genes: QQR33144_1
   KEGG R03776; MetaNetX MNXR95371

6. trans-Dodec-2-enoyl-CoA reductase, EC 1.3.1.38
   H+ + NADPH + (2E)-Dodecenoyl-CoA → NADP + Lauroyl-CoA  (cytosol)
   Genes: QQR33144_1
   KEGG R03856; MetaNetX MNXR95373

7. trans-Tetradec-2-enoyl-CoA reductase, EC 1.3.1.38
   H+ + NADPH + (2E)-Tetradecenoyl-CoA → NADP + Myristoyl-CoA  (cytosol)
   Genes: QQR33144_1
   KEGG R03989; MetaNetX MNXR95374

8. trans-Dec-2-enoyl-CoA reductase, EC 1.3.1.38
   H+ + NADPH + (2E)-Decenoyl-CoA → NADP + Decanoyl-CoA  (cytosol)
   Genes: QQR33144_1
   KEGG R04753; MetaNetX MNXR109094

9. trans-Hex-2-enoyl-CoA reductase, EC 1.3.1.38
   H+ + NADPH + (2E)-Hexenoyl-CoA → NADP + Hexanoyl-CoA  (cytosol)
   Genes: QQR33144_1
   KEGG R06985; MetaNetX MNXR110699

10. FACOAL140(ISO), EC 6.2.1.3
   ATP + CoA + fa1 → PPi + AMP + fa1coa  (cytosol)

11. FACOAL150(anteiso), EC 6.2.1.3
   ATP + CoA + fa4 → PPi + AMP + fa4coa  (cytosol)

12. FACOAL150(ISO), EC 6.2.1.3
   ATP + CoA + fa3 → PPi + AMP + fa3coa  (cytosol)

13. FACOAL160(ISO), EC 6.2.1.3
   ATP + CoA + fa6 → PPi + AMP + fa6coa  (cytosol)

14. FACOAL170(anteiso), EC 6.2.1.3
   ATP + CoA + fa12 → PPi + AMP + fa12coa  (cytosol)

15. FACOAL170(ISO), EC 6.2.1.3
   ATP + CoA + fa11 → PPi + AMP + fa11coa  (cytosol)

16. acyl-coenzyme A ligase, EC 6.2.1.3
   ATP + CoA + Myristic acid → PPi + H+ + AMP + Myristoyl-CoA  (cytosol)

17. rxn07575, EC 1.3.1.38
   NADPH + (2E)-Octadecenoyl-CoA → NADP + strcoa  (cytosol)
   Genes: QQR33144_1
   KEGG R07761; MetaNetX MNXR97895

18. fatty-acid-CoA ligase (decanoate transport via vectoral Co-A coupling), EC 6.2.1.3
   ATP [cytosol] + CoA [cytosol] + H+ [extracellular space] + Decanoate [extracellular space] → PPi [cytosol] + 2 H+ [cytosol] + AMP [cytosol] + Decanoyl-CoA [cytosol]

19. fatty-acid-CoA ligase (dodecanoate transport via vectoral Co-A coupling), EC 6.2.1.3
   ATP [cytosol] + CoA [cytosol] + H+ [extracellular space] + ddca [extracellular space] → PPi [cytosol] + 2 H+ [cytosol] + AMP [cytosol] + Lauroyl-CoA [cytosol]

20. fatty-acid-CoA ligase (tetradecanoate transport via vectoral Co-A coupling), EC 6.2.1.3
   ATP [cytosol] + CoA [cytosol] + H+ [extracellular space] + Myristic acid [extracellular space] → PPi [cytosol] + 2 H+ [cytosol] + AMP [cytosol] + Myristoyl-CoA [cytosol]

21. fatty-acid-CoA ligase (tetradecenoate transport via vectoral Co-A coupling), EC 6.2.1.3
   ATP [cytosol] + CoA [cytosol] + H+ [extracellular space] + tetradecenoate [extracellular space] → PPi [cytosol] + H+ [cytosol] + AMP [cytosol] + Tetradecenoyl-CoA [cytosol]

22. fatty-acid-CoA ligase (hexadecanoate transport via vectoral Co-A coupling), EC 6.2.1.3
   ATP [cytosol] + CoA [cytosol] + H+ [extracellular space] + Palmitate [extracellular space] → PPi [cytosol] + 2 H+ [cytosol] + AMP [cytosol] + Palmitoyl-CoA [cytosol]

23. fatty-acid-CoA ligase (hexadecenoate transport via vectoral Co-A coupling), EC 6.2.1.3
   ATP [cytosol] + CoA [cytosol] + H+ [extracellular space] + hexadecenoate [extracellular space] → PPi [cytosol] + H+ [cytosol] + AMP [cytosol] + Hexadecenoyl-CoA [cytosol]

24. fatty-acid-CoA ligase (octadecanoate transport via vectoral Co-A coupling), EC 6.2.1.3
   ATP [cytosol] + CoA [cytosol] + H+ [extracellular space] + ocdca [extracellular space] → PPi [cytosol] + 2 H+ [cytosol] + AMP [cytosol] + strcoa [cytosol]

25. fatty-acid-CoA ligase (octadecenoate transport via vectoral Co-A coupling), EC 6.2.1.3
   ATP [cytosol] + CoA [cytosol] + H+ [extracellular space] + octadecenoate [extracellular space] → PPi [cytosol] + H+ [cytosol] + AMP [cytosol] + Octadecenoyl-CoA [cytosol]

26. fatty-acid-CoA ligase (hexanoate transport via vectoral Co-A coupling), EC 6.2.1.3
   ATP [cytosol] + CoA [cytosol] + H+ [extracellular space] + Hexanoate [extracellular space] → PPi [cytosol] + 2 H+ [cytosol] + AMP [cytosol] + Hexanoyl-CoA [cytosol]

27. fatty-acid-CoA ligase (octanoate transport via vectoral Co-A coupling), EC 6.2.1.3
   ATP [cytosol] + CoA [cytosol] + H+ [extracellular space] + octanoate [extracellular space] → PPi [cytosol] + 2 H+ [cytosol] + AMP [cytosol] + Octanoyl-CoA [cytosol]

28. octanoyl-CoA ligase, EC 6.2.1.3
   ATP + CoA + octanoate → PPi + H+ + AMP + Octanoyl-CoA  (cytosol)
   MetaNetX MNXR99205

29. fatty-acid--CoA ligase (octadecynoate), EC 6.2.1.3
   ATP + CoA + octadecynoate → PPi + AMP + Octadecynoyl-CoA  (cytosol)

30. acyl-coenzyme A ligase, EC 6.2.1.3
   ATP + CoA + ocdca → PPi + H+ + AMP + strcoa  (cytosol)
   MetaNetX MNXR99164

31. acyl-coenzyme A ligase, EC 6.2.1.3
   ATP + CoA + ddca → PPi + H+ + AMP + Lauroyl-CoA  (cytosol)
   MetaNetX MNXR120051

32. fatty-acid--CoA ligase (decanoate), peroxisomal, EC 6.2.1.3
   ATP + CoA + Decanoate → PPi + H+ + AMP + Decanoyl-CoA  (cytosol)
   MetaNetX MNXR118203

33. fatty-acid--CoA ligase (Iso-C16:1), EC 6.2.1.3
   ATP + CoA + Fatty acid (Iso-C16:1) ⇌ PPi + H+ + AMP + Iso-C16:1 CoA  (cytosol)

34. fatty-acid--CoA ligase (anteiso-C17:1), EC 6.2.1.3
   ATP + CoA + Fatty acid (Anteiso-C17:1) ⇌ PPi + H+ + AMP + Anteiso-C17:1 CoA  (cytosol)

35. fatty-acid--CoA ligase (Iso-C17:1), EC 6.2.1.3
   ATP + CoA + Fatty acid (Iso-C17:1) ⇌ PPi + H+ + AMP + Iso-C17:1 CoA  (cytosol)

36. fatty-acid--CoA ligase (Iso-C14:0), EC 6.2.1.3
   ATP + CoA + fa1 → PPi + AMP + Iso-C14:0 CoA  (cytosol)

37. fatty-acid--CoA ligase (anteiso-C15:0), EC 6.2.1.3
   ATP + CoA + fa4 → PPi + AMP + Anteiso-C15:0 CoA  (cytosol)

38. fatty-acid--CoA ligase (Iso-C15:0), EC 6.2.1.3
   ATP + CoA + fa3 → PPi + AMP + Iso-C15:0 CoA  (cytosol)

39. fatty-acid--CoA ligase (Iso-C16:0), EC 6.2.1.3
   ATP + CoA + fa6 → PPi + AMP + Iso-C16:0 CoA  (cytosol)

40. fatty-acid--CoA ligase (Iso-C17:0), EC 6.2.1.3
   ATP + CoA + fa11 → PPi + AMP + Iso-C17:0 CoA  (cytosol)

41. acyl coa transferase (c18:1(c9)), EC 6.2.1.3
   ATP + CoA + Oleate → PPi + H+ + AMP + cis-octadec-9-enoyl-coa  (cytosol)
   MetaNetX MNXR122919

Genes: QQR33894_1, QQR34328_1, QQR33144_1

Subsystem: phytol degradation